One subsystem of AUG25_reduced_model_CF_ZeLa_P4_Bio148 (LewisLabUCSD/iCHO3K), a genome-scale metabolic model of an organism or community that the file does not name: 21 reactions and 49 genes.

reaction | equation | compartment | EC | gene rule | PMID
Delta-1-Piperideine-6-carboxylate dehydrogenase | h2o + NAD+ + 2,3,4,5-tetrahydropyridine-2-carboxylate <=> 2 H+ + NADH + l 2 aminoadipate 6 semialdehyde c6h11no3 | cytosol | - | Aldh7a1 | -
AAPSAS | H+ + h2o + 2,3,4,5-tetrahydropyridine-2-carboxylate <=> l 2 aminoadipate 6 semialdehyde c6h11no3 | cytosol | - | Aldh7a1 | -
L-2-Aminoadipate-6-semialdehyde:NAD+ 6-oxidoreductase Lysine degradation EC:1.2.1.31 | h2o + NAD+ + l 2 aminoadipate 6 semialdehyde c6h11no3 <=> 2 H+ + NADH + l 2 aminoadipate c6h10no4 | cytosol | 1.2.1.31 | Aldh7a1 | -
L-2-aminoadipate shuttle (cytosol/mitochondria) | 2-oxoglutarate [mitochondrion] + l 2 aminoadipate c6h10no4 [cytosol] <=> 2-oxoglutarate [cytosol] + l 2 aminoadipate c6h10no4 [mitochondrion] | several | - | Slc25a21 | -
2-aminoadipate transaminase | 2-oxoglutarate + l 2 aminoadipate c6h10no4 <=> l-glutamate(1-) + 2 oxoadipate c6h6o5 | mitochondrion | 2.6.1.39 | Aadat | -
2-Oxoadipate:lipoamde 2-oxidoreductase(decarboxylating and acceptor-succinylating) (mitochondria) | CoA + NAD+ + 2 oxoadipate c6h6o5 => NADH + co2 + glutaryl coenzyme a | mitochondrion | 1.2.1.52, 1.2.4.2, 1.8.1.4 | (Ogdh and Dlst and Dld) or (Ogdhl and Dlst and Dld) or (Dhtkd1 and Dlst and Dld) | -
N6-(L-1,3-Dicarboxypropyl)-L-lysine:NAD+ oxidoreductase; N6-(L-1,3-Dicarboxypropyl)-L-lysine:NAD+ oxidoreductase (L-glutamate-forming) Lysine degradation EC:1.5.1.9 | h2o + NAD+ + l-saccharopinate(1-) <=> H+ + l-glutamate(1-) + NADH + l 2 aminoadipate 6 semialdehyde c6h11no3 | mitochondrion | 1.5.1.9 | Sccpdh or Aass | -
L-aminoadipate-semialdehyde dehydrogenase (NADH), mitochondrial | h2o + NAD+ + l 2 aminoadipate 6 semialdehyde c6h11no3 => 2 H+ + NADH + l 2 aminoadipate c6h10no4 | mitochondrion | 1.2.1.31 | Aldh7a1 | -
4-Trimethylammoniobutanoate,2-oxoglutarate:oxygen oxidoreductase (3-hydroxylating) | o2 + 2-oxoglutarate + 4-trimethylammoniobutanoate => co2 + succinate + l-carnitine | cytosol | 1.14.11.1 | Bbox1 | -
Protein Lysine, 2-Oxoglutarate:Oxygen Oxidoreductase (5-Hydroxylating) | H+ + o2 + 2-oxoglutarate + peptidyl-l-lysine => h2o + co2 + succinate + 5-Hydroxylysine | cytosol | - | Plod1 or Plod3 or Plod2 or Cercam | -
hydroxylysine kinase | gtp c10h12n5o14p3 + 5-Hydroxylysine => gdp c10h12n5o11p2 + 5-phosphonooxy-l-lysine | cytosol | 2.7.1.81 | Hykk | -
5-phosphonooxy-L-lysine phosphate-lyase | h2o + 5-phosphonooxy-l-lysine => ammonium + phosphate + l 2 aminoadipate 6 semialdehyde c6h11no3 | cytosol | 4, 4.2.3.134 | Phykpl | -
trimethyllysine dioxygenase | o2 + 2-oxoglutarate + n6,n6,n6-trimethyl-l-lysine => co2 + succinate + 3-hydroxy-n6,n6,n6-trimethyl-l-lysine | cytosol | 1.14.11.8 | Tmlhe | -
glycine hydroxymethyltransferase | H+ + 3-hydroxy-n6,n6,n6-trimethyl-l-lysine => glycine + 4-trimethylammoniobutanal | cytosol | 4.1.2.- | Shmt1 | -
4-trimethylaminobutyraldehyde dehydrogenase | h2o + NAD+ + 4-trimethylammoniobutanal => 2 H+ + NADH + 4-trimethylammoniobutanoate | cytosol | 1.2.1.47 | Aldh9a1 | -
HMR 6975 | s-adenosyl-l-methionine + peptidyl-l-lysine => s-adenosyl-l-homocysteine + protein n6-methyl-l-lysine | cytosol | - | Kmt2e or Kmt2c or Setd1a or Suv39h1 or Dot1l or Kmt2b or Nsd2 or Kmt5b or Ash1l or Kmt2a or Kmt5c or Setdb2 or Setd1b or Setdb1 or Setd7 or Nsd3 or Suv39h2 or Nsd1 or Kmt2d or Ehmt1 or Setd2 or Kmt5a or Smyd3 or Ehmt2 | -
S-Adenosyl-L-Methionine:Cytochrome-C-L-Lysine N6-Methyltransferase | s-adenosyl-l-methionine + protein n6-methyl-l-lysine => s-adenosyl-l-homocysteine + protein n6,n6-dimethyl-l-lysine | cytosol | - | Kmt2e or Kmt2c or Setd1a or Suv39h1 or Dot1l or Kmt2b or Nsd2 or Kmt5b or Ash1l or Kmt2a or Kmt5c or Setdb2 or Setd1b or Setdb1 or Setd7 or Nsd3 or Suv39h2 or Nsd1 or Kmt2d or Ehmt1 or Setd2 or Kmt5a or Smyd3 or Ehmt2 | -
S-Adenosyl-L-Methionine:Cytochrome-C-L-Lysine N6-Methyltransferase | s-adenosyl-l-methionine + protein n6,n6-dimethyl-l-lysine => s-adenosyl-l-homocysteine + protein n6,n6,n6-trimethyl-l-lysine | cytosol | - | Kmt2e or Kmt2c or Setd1a or Suv39h1 or Dot1l or Kmt2b or Nsd2 or Kmt5b or Ash1l or Kmt2a or Kmt5c or Setdb2 or Setd1b or Setdb1 or Setd7 or Nsd3 or Suv39h2 or Nsd1 or Kmt2d or Ehmt1 or Setd2 or Kmt5a or Smyd3 or Ehmt2 | -
Signal Peptidase I | h2o + protein n6,n6,n6-trimethyl-l-lysine => H+ + n6,n6,n6-trimethyl-l-lysine | cytosol | - | Spcs1 or Spcs2 or LOC100766720 or Sec11a or Sec11c | -
saccharopine dehydrogenase (NADP, L-lysine forming), mitochondrial | H+ + 2-oxoglutarate + NADPH + l-lysinium(1+) => h2o + NADP+ + l-saccharopinate(1-) | mitochondrion | 1.5.1.8 | Aass | -
saccharopine dehydrogenase (NAD, L-glutamate forming), mitochondrial | h2o + NADP+ + l-saccharopinate(1-) => H+ + l-glutamate(1-) + NADPH + l 2 aminoadipate 6 semialdehyde c6h11no3 | mitochondrion | 1.5.1.10, 1.5.1.9 | Sccpdh or Aass | -

Genes: Aldh7a1, Slc25a21, Ogdh, Dlst, Dld, Ogdhl, Dhtkd1, Phykpl, Bbox1, Shmt1, Kmt2e, Kmt2c, Setd1a, Suv39h1, Dot1l, Kmt2b, Nsd2, Kmt5b, Ash1l, Kmt2a, Kmt5c, Setdb2, Setd1b, Setdb1, Setd7, Nsd3, Suv39h2, Nsd1, Kmt2d, Ehmt1, Setd2, Kmt5a, Smyd3, Ehmt2, Spcs1, Spcs2, LOC100766720, Sec11a, Sec11c, Plod1, Plod3, Plod2, Cercam, Hykk, Aadat, Sccpdh, Aass, Aldh9a1, Tmlhe

Subsystem: LYSINE METABOLISM